Reactions with no subsystem in Pseudomonas putida KT2440
Subsystem of No description (dengxiao01/model_contorl), a genome-scale metabolic model of Pseudomonas putida KT2440. It holds 178 reactions and 163 genes.

1. mnxr106895, EC 5.1.1.10
   an L-alpha-amino acid ⇌ a D-alpha-amino acid  (generic compartment 1)
   Genes: alr;PP_3722

2. mnxr165638, EC 3.1.1.96
   tRNA + a D-alpha-amino acid ⇌ a D-aminoacyl-tRNA + H2O  (generic compartment 1)
   Genes: dtd;PP_5027

3. mnxr165931
   AH2 + NH4(+) + a 2-oxocarboxylate ⇌ A + a D-alpha-amino acid + H2O  (generic compartment 1)
   Genes: dadA1;dadA-1;PP_4434 or dadA2;dadA-2;PP_5270

4. mnxr167263, EC 2.8.4.4
   3-methylsulfanyl-L-aspartate(89)-[ribosomal protein uS12]-hydrogen + [sulfur carrier]-H + S-adenosyl-L-homocysteine + 5'-deoxyadenosine + A + L-methionine ⇌ L-aspartate(89)-[ribosomal protein uS12]-hydrogen + [sulfur carrier]-SH + 2 (S)-S-adenosyl-L-methionine + AH2  (generic compartment 1)
   Genes: rimO;PP_1197

5. mnxr166186, EC 2.8.1.6
   (4R,5S)-dethiobiotin + 2 reduced [2Fe-2S]-[ferredoxin] + [sulfur carrier]-SH + 2 (S)-S-adenosyl-L-methionine ⇌ 2 oxidized [2Fe-2S]-[ferredoxin] + [sulfur carrier]-H + 2 5'-deoxyadenosine + biotin + 2 L-methionine  (generic compartment 1)
   Genes: bioB;PP_0362;PP0362

6. mnxr165815, EC 2.8.1.8
   2 oxidized [2Fe-2S]-[ferredoxin] + [[Fe-S] cluster scaffold protein carrying a second [4Fe-4S](2+) cluster] + N(6)-octanoyl-L-lysyl-[protein] + 2 (S)-S-adenosyl-L-methionine ⇌ 2 reduced [2Fe-2S]-[ferredoxin] + (R)-N(6)-dihydrolipoyl-L-lysyl-[protein] + [[Fe-S] cluster scaffold protein] + 2 5'-deoxyadenosine + 2 hydrogen sulfide + 4 Fe(3+) + 2 L-methionine  (generic compartment 1)
   Genes: lipA;PP_4800

7. mnxr166331, EC 2.8.1.4
   2 oxidized [2Fe-2S]-[ferredoxin] + [ThiI sulfur-carrier protein]-L-cysteine + a 4-thiouridine in tRNA + diphosphate + AMP ⇌ 2 reduced [2Fe-2S]-[ferredoxin] + [ThiI sulfur-carrier protein]-S-sulfanyl-L-cysteine + a uridine in tRNA + ATP  (generic compartment 1)
   Genes: thiI;PP_5045

8. mnxr166356, EC 1.17.7.4
   2 oxidized [2Fe-2S]-[ferredoxin] + isopentenyl diphosphate + H2O ⇌ 2 reduced [2Fe-2S]-[ferredoxin] + (2E)-4-hydroxy-3-methylbut-2-enyl diphosphate  (generic compartment 1)
   Genes: ispH;PP_0606

9. mnxr166373, EC 1.17.7.4
   2 oxidized [2Fe-2S]-[ferredoxin] + dimethylallyl diphosphate + H2O ⇌ 2 reduced [2Fe-2S]-[ferredoxin] + (2E)-4-hydroxy-3-methylbut-2-enyl diphosphate  (generic compartment 1)
   Genes: ispH;PP_0606

10. mnxr168241, EC 2.1.1.192
   2 oxidized [2Fe-2S]-[ferredoxin] + 2-methyladenosine(2503) in 23S rRNA + S-adenosyl-L-homocysteine + 5'-deoxyadenosine + L-methionine ⇌ 2 reduced [2Fe-2S]-[ferredoxin] + adenosine(2503) in 23S rRNA + 2 (S)-S-adenosyl-L-methionine  (generic compartment 1)
   Genes: rlmN;PP_0850

11. mnxr168323, EC 2.1.1.192
   2 oxidized [2Fe-2S]-[ferredoxin] + 2-methyladenosine(37) in tRNA + S-adenosyl-L-homocysteine + 5'-deoxyadenosine + L-methionine ⇌ 2 reduced [2Fe-2S]-[ferredoxin] + adenosine(37) in tRNA + 2 (S)-S-adenosyl-L-methionine  (generic compartment 1)
   Genes: rlmN;PP_0850

12. mnxr166489, EC 2.5.1.75
   adenosine(37) in tRNA + dimethylallyl diphosphate ⇌ N(6)-dimethylallyladenosine(37) in tRNA + diphosphate  (generic compartment 1)
   Genes: miaA;PP_4895

13. mnxr167256, EC 2.3.1.234
   adenosine(37) in tRNA + L-threonylcarbamoyladenylate ⇌ N(6)-L-threonylcarbamoyladenosine(37) in tRNA + AMP  (generic compartment 1)
   Genes: tsaD;gcp;PP_0390

14. mnxr165549, EC 2.1.1.77
   [protein]-L-beta-isoaspartate alpha-methyl ester + S-adenosyl-L-homocysteine ⇌ [protein]-L-beta-isoaspartate + (S)-S-adenosyl-L-methionine  (generic compartment 1)
   Genes: pcm;PP_1621

15. mnxr165809, EC 2.1.1.181
   adenosine(1618) in 23S rRNA + (S)-S-adenosyl-L-methionine ⇌ N(6)-methyladenosine(1618) in 23S rRNA + S-adenosyl-L-homocysteine  (generic compartment 1)
   Genes: rlmF;PP_0976

16. mnxr166029, EC 2.1.1.61
   5-methylaminomethyl-2-thiouridine(34) in tRNA + S-adenosyl-L-homocysteine ⇌ 5-aminomethyl-2-thiouridine(34) in tRNA + (S)-S-adenosyl-L-methionine  (generic compartment 1)
   Genes: mnmC;PP_1751

17. mnxr166032, EC 2.1.1.182
   adenosine(1518)/adenosine(1519) in 16S rRNA + 4 (S)-S-adenosyl-L-methionine ⇌ N(6)-dimethyladenosine(1518)/N(6)-dimethyladenosine(1519) in 16S rRNA + 4 S-adenosyl-L-homocysteine  (generic compartment 1)
   Genes: rsmA;ksgA;PP_0401

18. mnxr166326, EC 2.1.1.185
   guanosine(2251) in 23S rRNA + (S)-S-adenosyl-L-methionine ⇌ 2'-O-methylguanosine(2251) in 23S rRNA + S-adenosyl-L-homocysteine  (generic compartment 1)
   Genes: rlmB;PP_4879

19. mnxr166353, EC 2.1.1.80
   L-glutamyl-[protein] + (S)-S-adenosyl-L-methionine ⇌ [protein]-L-glutamate 5-O-methyl ester + S-adenosyl-L-homocysteine  (generic compartment 1)
   Genes: cheR2;PP_4392

20. mnxr166262, EC 3.1.1.61
   L-glutamyl-[protein] + methanol ⇌ [protein]-L-glutamate 5-O-methyl ester + H2O  (generic compartment 1)
   Genes: cheB1;PP_4337 or cheB3;PP_1493

21. mnxr166539, EC 2.1.1.201
   a 2-methoxy-6-all-trans-polyprenyl-1,4-benzoquinol + (S)-S-adenosyl-L-methionine ⇌ a 6-methoxy-3-methyl-2-all-trans-polyprenyl-1,4-benzoquinol + S-adenosyl-L-homocysteine  (generic compartment 1)
   Genes: ubiE;PP_5011

22. mnxr169580, EC 1.14.99.60
   a 6-methoxy-3-methyl-2-all-trans-polyprenyl-1,4-benzoquinol + AH2 + O2 ⇌ a 3-demethylubiquinol + A + H2O  (generic compartment 1)
   Genes: coq7;PP_0427

23. mnxr168505, EC 2.1.1.64
   a 3-demethylubiquinol + (S)-S-adenosyl-L-methionine ⇌ a ubiquinol + S-adenosyl-L-homocysteine  (generic compartment 1)
   Genes: ubiG;PP_1765

24. mnxr166710, EC 2.1.1.222
   a 3-(all-trans-polyprenyl)benzene-1,2-diol + (S)-S-adenosyl-L-methionine ⇌ a 2-methoxy-6-(all-trans-polyprenyl)phenol + S-adenosyl-L-homocysteine  (generic compartment 1)
   Genes: ubiG;PP_1765

25. mnxr167225, EC 2.1.1.228
   guanosine(37) in tRNA + (S)-S-adenosyl-L-methionine ⇌ N(1)-methylguanosine(37) in tRNA + S-adenosyl-L-homocysteine  (generic compartment 1)
   Genes: trmD;PP_1464

26. mnxr168197, EC 2.1.1.163
   a menaquinol + S-adenosyl-L-homocysteine ⇌ a 2-demethylmenaquinol + (S)-S-adenosyl-L-methionine  (generic compartment 1)
   Genes: ubiE;PP_5011

27. mnxr166753, EC 2.4.99.17
   7-aminomethyl-7-carbaguanosine(34) in tRNA + (S)-S-adenosyl-L-methionine ⇌ epoxyqueuosine(34) in tRNA + adenine + L-methionine  (generic compartment 1)
   Genes: queA;PP_0832

28. mnxr165600, EC 6.1.1.10
   tRNA(Met) + ATP + L-methionine ⇌ diphosphate + AMP + L-Methionyl-tRNA (Met)  (generic compartment 1)
   Genes: metG;PP_1097

29. mnxr166062, EC 1.8.4.11, 1.8.4.13
   [thioredoxin]-dithiol + L-methionine (S)-S-oxide ⇌ [thioredoxin]-disulfide + L-methionine + H2O  (generic compartment 1)
   Genes: msrA;PP_0336

30. mnxr165651, EC 1.8.4.11
   [thioredoxin]-dithiol + L-methionyl-(S)-S-oxide-[protein] ⇌ [thioredoxin]-disulfide + L-methionyl-[protein] + H2O  (generic compartment 1)
   Genes: msrA;PP_0336

31. mnxr166328, EC 1.8.4.12
   [thioredoxin]-dithiol + L-methionyl-(R)-S-oxide-[protein] ⇌ [thioredoxin]-disulfide + L-methionyl-[protein] + H2O  (generic compartment 1)
   Genes: msrB;PP_1873

32. mnxr169655
   L-methionyl-[protein] + a quinone + H2O ⇌ L-methionyl-(S)-S-oxide-[protein] + a quinol  (generic compartment 1)
   Genes: msrP;PP_4676

33. mnxr166633, EC 1.3.5.2
   orotate + a quinol ⇌ (S)-dihydroorotate + a quinone  (generic compartment 1)
   Genes: pyrD;PP_2095

34. mnxr168787, EC 1.1.5.4
   (S)-malate + a quinone ⇌ oxaloacetate + a quinol  (generic compartment 1)
   Genes: mqo1;mqo-1;PP_0751 or mqo2;mqo-2;PP_1251 or mqo3;mqo-3;PP_2925

35. mnxr168816, EC 1.6.5.11, 1.6.5.2, 1.6.5.9
   NADH + a quinone ⇌ a quinol + NAD(+)  (generic compartment 1)
   Genes: chrR;PP_4138

36. mnxr168817, EC 1.6.5.10, 1.6.5.2
   a quinol + NADP(+) ⇌ NADPH + a quinone  (generic compartment 1)
   Genes: chrR;PP_4138

37. mnxr169656
   L-methionyl-[protein] + a quinone + H2O ⇌ L-methionyl-(R)-S-oxide-[protein] + a quinol  (generic compartment 1)
   Genes: msrP;PP_4676

38. mnxr194530
   NADH + 2 a quinone ⇌ 2 a 1,4-benzosemiquinone + NAD(+)  (generic compartment 1)
   Genes: azoR1;PP_2866 or azoR2;PP_4538

39. mnxr113436, EC 1.1.1.85
   NADH + CO2 + 4-methyl-2-oxopentanoate ⇌ (2R,3S)-3-isopropylmalate + NAD(+)  (generic compartment 1)
   Genes: leuB;PP_1988

40. mnxr113536, EC 4.2.1.33
   (2S)-2-isopropylmalate ⇌ (2R,3S)-3-isopropylmalate  (generic compartment 1)
   Genes: leuC;PP_1985 or leuD;PP_1986

41. mnxr165397, EC 1.3.1.9
   a (2E)-enoyl-[ACP] + NADH ⇌ a 2,3-saturated acyl-[ACP] + NAD(+)  (generic compartment 1)
   Genes: fabV;PP_4635

42. mnxr166208, EC 1.1.1.35
   NADH + a 3-oxoacyl-CoA ⇌ a (3S)-3-hydroxyacyl-CoA + NAD(+)  (generic compartment 1)
   Genes: fadB;PP_2136

43. mnxr165778, EC 4.2.1.17
   a (2E)-enoyl-CoA + H2O ⇌ a (3S)-3-hydroxyacyl-CoA  (generic compartment 1)
   Genes: fadB;PP_2136

44. mnxr168371, EC 2.3.1.286
   N(6)-acetyl-L-lysyl-[protein] + NAD(+) + H2O ⇌ L-lysyl-[protein] + nicotinamide + 2''-O-acetyl-ADP-D-ribose  (generic compartment 1)
   Genes: cobB;PP_5402

45. mnxr165895, EC 2.3.1.181
   octanoyl-[ACP] + L-lysyl-[protein] ⇌ holo-[ACP] + N(6)-octanoyl-L-lysyl-[protein]  (generic compartment 1)
   Genes: lipB;PP_4801

46. mnxr165636, EC 2.3.1.129
   (3R)-hydroxytetradecanoyl-[ACP] + UDP-N-acetyl-alpha-D-glucosamine ⇌ holo-[ACP] + UDP-3-O-[(3R)-3-hydroxytetradecanoyl]-N-acetyl-alpha-D-glucosamine  (generic compartment 1)
   Genes: lpxA;PP_1603

47. mnxr168152, EC 2.3.1.47
   holo-[ACP] + CO2 + (S)-8-amino-7-oxononanoate ⇌ 6-carboxyhexanoyl-[ACP] + L-alanine  (generic compartment 1)
   Genes: bioF;PP_0363;PP0363

48. mnxr165537, EC 6.1.1.7
   tRNA(Ala) + L-alanine + ATP ⇌ diphosphate + AMP + L-Alanyl-tRNA(Ala)  (generic compartment 1)
   Genes: alaS;PP_4474

49. mnxr168426, EC 2.8.1.7
   [sulfur carrier]-SH + L-alanine ⇌ [sulfur carrier]-H + L-cysteine  (generic compartment 1)
   Genes: csdA;PP_1529 or iscS;PP_0842;PP0842

50. mnxr165903, EC 6.1.1.16
   tRNA(Cys) + ATP + L-cysteine ⇌ diphosphate + AMP + L-Cysteinyl-tRNA(Cys)  (generic compartment 1)
   Genes: cysS;PP_2905

51. mnxr168153, EC 2.3.1.274
   a fatty acyl-[ACP] + phosphate ⇌ holo-[ACP] + an acyl phosphate  (generic compartment 1)
   Genes: plsX;PP_1912

52. mnxr170150
   holo-[ACP] + a UDP-2-N,3-O-bis[(3R)-3-hydroxyacyl]-alpha-D-glucosamine ⇌ a (3R)-hydroxyacyl-[ACP] + a UDP-3-O-[(3R)-3-hydroxyacyl]-alpha-D-glucosamine  (generic compartment 1)
   Genes: lpxD;PP_1601

53. mnxr165582, EC 4.2.1.59
   a (2E)-enoyl-[ACP] + H2O ⇌ a (3R)-hydroxyacyl-[ACP]  (generic compartment 1)
   Genes: fabA;PP_4174 or fabZ;PP_1602

54. mnxr169075
   N(6)-succinyl-L-lysyl-[protein] + NAD(+) + H2O ⇌ L-lysyl-[protein] + 2''-O-succinyl-ADP-D-ribose + nicotinamide  (generic compartment 1)
   Genes: cobB;PP_5402

55. mnxr170231
   N(6),N(6),N(6)-trimethyl-L-lysyl-[protein] + 3 S-adenosyl-L-homocysteine ⇌ L-lysyl-[protein] + 3 (S)-S-adenosyl-L-methionine  (generic compartment 1)
   Genes: prmA;PP_4818

56. mnxr168206, EC 2.1.1.33
   N(7)-methylguanosine(46) in tRNA + S-adenosyl-L-homocysteine ⇌ guanosine(46) in tRNA + (S)-S-adenosyl-L-methionine  (generic compartment 1)
   Genes: trmB;PP_5103

57. mnxr168207, EC 2.1.1.35
   5-methyluridine(54) in tRNA + S-adenosyl-L-homocysteine ⇌ uridine(54) in tRNA + (S)-S-adenosyl-L-methionine  (generic compartment 1)
   Genes: trmA;PP_4654

58. mnxr168209, EC 2.1.1.166
   uridine(2552) in 23S rRNA + (S)-S-adenosyl-L-methionine ⇌ 2'-O-methyluridine(2552) in 23S rRNA + S-adenosyl-L-homocysteine  (generic compartment 1)
   Genes: rlmE;ftsJ;rrmJ;PP_4719

59. mnxr168212, EC 2.1.1.170
   guanosine(527) in 16S rRNA + (S)-S-adenosyl-L-methionine ⇌ N(7)-methylguanosine(527) in 16S rRNA + S-adenosyl-L-homocysteine  (generic compartment 1)
   Genes: rsmG;PP_0003

60. mnxr168213, EC 2.1.1.172
   guanosine(1207) in 16S rRNA + (S)-S-adenosyl-L-methionine ⇌ N(2)-methylguanosine(1207) in 16S rRNA + S-adenosyl-L-homocysteine  (generic compartment 1)
   Genes: rsmC;PP_0761

61. mnxr168214, EC 2.1.1.173
   guanosine(2445) in 23S rRNA + (S)-S-adenosyl-L-methionine ⇌ N(2)-methylguanosine(2445) in 23S rRNA + S-adenosyl-L-homocysteine  (generic compartment 1)
   Genes: rlmL;PP_2096

62. mnxr168215, EC 2.1.1.174
   guanosine(1835) in 23S rRNA + (S)-S-adenosyl-L-methionine ⇌ N(2)-methylguanosine(1835) in 23S rRNA + S-adenosyl-L-homocysteine  (generic compartment 1)
   Genes: rlmG;PP_4648

63. mnxr168216, EC 2.1.1.176
   5-methylcytidine(967) in 16S rRNA + S-adenosyl-L-homocysteine ⇌ cytidine(967) in 16S rRNA + (S)-S-adenosyl-L-methionine  (generic compartment 1)
   Genes: rsmB;rrmB;sun;PP_0066

64. mnxr168217, EC 2.1.1.177
   pseudouridine(1915) in 23S rRNA + (S)-S-adenosyl-L-methionine ⇌ N(3)-methylpseudouridine(1915) in 23S rRNA + S-adenosyl-L-homocysteine  (generic compartment 1)
   Genes: rlmH;PP_4808

65. mnxr168225, EC 2.1.1.186
   cytidine(2498) in 23S rRNA + (S)-S-adenosyl-L-methionine ⇌ 2'-O-methylcytidine(2498) in 23S rRNA + S-adenosyl-L-homocysteine  (generic compartment 1)
   Genes: rlmM;PP_2113

66. mnxr168239, EC 2.1.1.190
   5-methyluridine(1939) in 23S rRNA + S-adenosyl-L-homocysteine ⇌ uridine(1939) in 23S rRNA + (S)-S-adenosyl-L-methionine  (generic compartment 1)
   Genes: rlmD;rumA;PP_1655

67. mnxr168244, EC 2.1.1.199
   cytidine(1402) in 16S rRNA + (S)-S-adenosyl-L-methionine ⇌ N(4)-methylcytidine(1402) in 16S rRNA + S-adenosyl-L-homocysteine  (generic compartment 1)
   Genes: rsmH;mraW;PP_1329

68. mnxr168297, EC 2.1.1.242
   guanosine(1516) in 16S rRNA + (S)-S-adenosyl-L-methionine ⇌ N(2)-methylguanosine(1516) in 16S rRNA + S-adenosyl-L-homocysteine  (generic compartment 1)
   Genes: rsmJ;PP_1513

69. mnxr168368
   uridine(341) in tmRNA + (S)-S-adenosyl-L-methionine ⇌ 5-methyluridine(341) in tmRNA + S-adenosyl-L-homocysteine  (generic compartment 1)
   Genes: trmA;PP_4654

70. mnxr168398, EC 2.1.1.264
   N(2)-methylguanosine(2069) in 23S rRNA + S-adenosyl-L-homocysteine ⇌ guanosine(2069) in 23S rRNA + (S)-S-adenosyl-L-methionine  (generic compartment 1)
   Genes: rlmL;PP_2096

71. mnxr169382, EC 4.1.99.22
   (8S)-3',8-cyclo-7,8-dihydroguanosine 5'-triphosphate + 5'-deoxyadenosine + A + L-methionine ⇌ (S)-S-adenosyl-L-methionine + GTP + AH2  (generic compartment 1)
   Genes: moaA;PP_4597

72. mnxr170799, EC 1.21.98.4
   [PQQ precursor protein] + (S)-S-adenosyl-L-methionine ⇌ E-Y cross-linked-[PQQ precursor protein] + 5'-deoxyadenosine + L-methionine  (generic compartment 1)
   Genes: pqqE;PP_0376

73. mnxr168324
   S-sulfanyl-L-cysteinyl-[cysteine desulfurase] + [sulfur-carrier protein ThiS]-C-terminal Gly-Gly-AMP + AH2 ⇌ L-cysteinyl-[cysteine desulfurase] + [sulfur-carrier protein ThiS]-C-terminal Gly-NH-CH2-C(O)SH + A + AMP  (generic compartment 1)
   Genes: thiI;PP_5045

74. mnxr166478, EC 2.8.1.10
   [sulfur-carrier protein ThiS]-C-terminal Gly-NH-CH2-C(O)SH + 2-iminoacetate + 1-deoxy-D-xylulose 5-phosphate ⇌ [sulfur-carrier protein ThiS]-C-terminal Gly-Gly + 2-[(2R,5Z)-2-carboxy-4-methylthiazol-5(2H)-ylidene]ethyl phosphate + 2 H2O  (generic compartment 1)
   Genes: thiG;PP_5104

75. mnxr168744
   AH2 + pyruvate ⇌ A + (S)-lactate  (generic compartment 1)
   Genes: lldD;PP_4736

76. mnxr168982, EC 2.8.1.13
   L-cysteinyl-[protein] + 2-thiouridine(34) in tRNA + diphosphate + A + AMP ⇌ S-sulfanyl-L-cysteinyl-[protein] + uridine(34) in tRNA + AH2 + ATP  (generic compartment 1)
   Genes: mnmA;trmU;PP_4014

77. mnxr169620
   AH2 + an aldehyde + NH4(+) ⇌ A + an aliphatic amine + H2O  (generic compartment 1)
   Genes: qhnDH;PP_3460

78. mnxr189408, EC 1.1.99.1
   AH2 + betaine aldehyde ⇌ A + choline  (generic compartment 1)
   Genes: betA;PP_5064

79. mnxr189470, EC 1.11.1.21
   AH2 + H2O2 ⇌ A + 2 H2O  (generic compartment 1)
   Genes: katG;PP_3668

80. mnxr169937
   5-hydroxyuridine(34) in tRNA + carboxy-S-adenosyl-L-methionine ⇌ 5-carboxymethoxyuridine(34) in tRNA + S-adenosyl-L-homocysteine  (generic compartment 1)
   Genes: cmoB;PP_1440

81. mnxr168503
   2 NADH + Cr(6+) + O2 ⇌ superoxide + 2 H(+) + Cr(3+) + 2 NAD(+)  (generic compartment 1)
   Genes: chrR;PP_4138

82. mnxr168502
   superoxide + 2 H(+) + Cr(3+) + 2 NADP(+) ⇌ Cr(6+) + O2 + 2 NADPH  (generic compartment 1)
   Genes: chrR;PP_4138

83. mnxr170038, EC 1.3.1.91
   uridine(20) in tRNA + NADH ⇌ 5,6-dihydrouridine(20) in tRNA + NAD(+)  (generic compartment 1)
   Genes: dusA;PP_2169

84. mnxr170037, EC 1.3.1.91
   uridine(20) in tRNA + NADPH ⇌ 5,6-dihydrouridine(20) in tRNA + NADP(+)  (generic compartment 1)
   Genes: dusA;PP_2169

85. mnxr165528, EC 1.2.1.70
   tRNA(Glu) + (S)-4-amino-5-oxopentanoate + NADP(+) ⇌ L-Glutamyl-tRNA(Glu) + NADPH  (generic compartment 1)
   Genes: hemA;PP_0732

86. mnxr166281, EC 6.1.1.17
   tRNA(Glu) + ATP + L-glutamate ⇌ diphosphate + AMP + L-Glutamyl-tRNA(Glu)  (generic compartment 1)
   Genes: gltX;PP_1977

87. mnxr166286
   a uridine in tRNA + NADPH ⇌ a 5,6-dihydrouridine in tRNA + NADP(+)  (generic compartment 1)
   Genes: dusB;PP_4820

88. mnxr170285
   a uridine in tRNA + NADH ⇌ a 5,6-dihydrouridine in tRNA + NAD(+)  (generic compartment 1)
   Genes: dusB;PP_4820

89. mnxr170040, EC 1.3.1.90
   uridine(20a) in tRNA + NADH ⇌ 5,6-dihydrouridine(20a) in tRNA + NAD(+)  (generic compartment 1)
   Genes: dusA;PP_2169

90. mnxr170039, EC 1.3.1.90
   uridine(20a) in tRNA + NADPH ⇌ 5,6-dihydrouridine(20a) in tRNA + NADP(+)  (generic compartment 1)
   Genes: dusA;PP_2169

91. mnxr170047, EC 1.3.1.88
   5,6-dihydrouridine(16) in tRNA + NADP(+) ⇌ uridine(16) in tRNA + NADPH  (generic compartment 1)
   Genes: dusC;PP_1981

92. mnxr170048, EC 1.3.1.88
   5,6-dihydrouridine(16) in tRNA + NAD(+) ⇌ uridine(16) in tRNA + NADH  (generic compartment 1)
   Genes: dusC;PP_1981

93. mnxr192328, EC 1.7.1.17, 1.7.1.6
   2 NADH + 2-(4-dimethylaminophenyl)diazenylbenzoate + 2 H(+) ⇌ anthranilate + N,N-dimethyl-1,4-phenylenediamine + 2 NAD(+)  (generic compartment 1)
   Genes: azoR1;PP_2866 or azoR2;PP_4538

94. mnxr168366, EC 1.17.7.3
   reduced + 2-C-methyl-D-erythritol 2,4-cyclic diphosphate ⇌ oxidized + (2E)-4-hydroxy-3-methylbut-2-enyl diphosphate + H2O  (generic compartment 1)
   Genes: ispG;PP_0853

95. mnxr165842, EC 2.1.2.10
   (R)-N(6)-dihydrolipoyl-L-lysyl-[protein] + (6R)-5,10-methylene-5,6,7,8-tetrahydrofolate + NH4(+) ⇌ (R)-N(6)-(S(8)-aminomethyldihydrolipoyl)-L-lysyl-[protein] + (6S)-5,6,7,8-tetrahydrofolate  (generic compartment 1)
   Genes: gcvT;gcvT-2;PP_5194

96. mnxr166347, EC 2.1.2.9
   N-formyl-L-methionyl-tRNA(fMet) + (6S)-5,6,7,8-tetrahydrofolate ⇌ L-methionyl-tRNA(fMet) + (6S)-10-formyltetrahydrofolate  (generic compartment 1)
   Genes: fmt;PP_0067

97. mnxr109895, EC 1.4.3.19
   methylamine + glyoxylate + H2O2 ⇌ sarcosine + O2 + H2O  (generic compartment 1)
   Genes: thiO;PP_0612

98. mnxr114405, EC 3.6.1.22, 3.6.1.55, 3.6.1.9
   NADH + H2O ⇌ 2 H(+) + AMP + reduced beta-nicotinamide D-ribonucleotide  (generic compartment 1)
   Genes: nudC;PP_4029;PP4029

99. mnxr123377
   N(7)-methyl-GTP + H2O ⇌ diphosphate + N(7)-methyl-GMP + H(+)  (generic compartment 1)
   Genes: maf-2;PP_1909

100. mnxr165396, EC 6.1.1.1
   tRNA(Tyr) + ATP + L-tyrosine ⇌ diphosphate + AMP + L-Tyrosyl-tRNA(Tyr)  (generic compartment 1)
   Genes: tyrS;PP_0436

101. mnxr165416, EC 2.7.7.56
   tRNA(n) + a ribonucleoside 5'-diphosphate ⇌ tRNA(n+1) + phosphate  (generic compartment 1)
   Genes: rph;PP_5294

102. mnxr165425, EC 6.1.1.9
   tRNA(Val) + L-valine + ATP ⇌ diphosphate + AMP + L-Valyl-tRNA(Val)  (generic compartment 1)
   Genes: valS;PP_0977

103. mnxr165442, EC 6.1.1.5
   tRNA(Ile) + ATP + L-isoleucine ⇌ diphosphate + AMP + L-Isoleucyl-tRNA(Ile)  (generic compartment 1)
   Genes: ileS;PP_0603

104. mnxr165490, EC 5.3.1.9
   aldehydo-D-glucose 6-phosphate ⇌ keto-D-fructose 6-phosphate  (generic compartment 1)
   Genes: pgi1;pgi-1;PP_1808 or pgi2;pgi-2;PP_4701

105. mnxr165522, EC 6.1.1.11
   tRNA(Ser) + ATP + L-serine ⇌ L-seryl-tRNA(Ser) + diphosphate + AMP  (generic compartment 1)
   Genes: serS;PP_4000

106. mnxr165615, EC 2.7.7.59
   [protein-PII]-L-tyrosine + UTP ⇌ [protein-PII]-uridylyl-L-tyrosine + diphosphate  (generic compartment 1)
   Genes: glnD;PP_1589

107. mnxr169247
   [protein-PII]-L-tyrosine + UMP ⇌ [protein-PII]-uridylyl-L-tyrosine + H2O  (generic compartment 1)
   Genes: glnD;PP_1589

108. mnxr165659, EC 6.1.1.15
   tRNA(Pro) + L-proline + ATP ⇌ diphosphate + AMP + L-Prolyl-tRNA(Pro)  (generic compartment 1)
   Genes: proS;PP_1205

109. mnxr165664, EC 2.7.7.72
   a tRNA precursor + 2 CTP + ATP ⇌ a tRNA with a 3' CCA end + 3 diphosphate  (generic compartment 1)
   Genes: cca;PP_0394

110. mnxr165672, EC 6.3.5.6
   L-aspartyl-tRNA(Asn) + L-glutamine + ATP + H2O ⇌ ADP + L-glutamate + L-Asparaginyl-tRNA(Asn) + phosphate  (generic compartment 1)
   Genes: gatB;PP_0930 or gatC;PP_0932

111. mnxr165884, EC 6.3.5.7
   L-glutamyl-tRNA(Gln) + L-glutamine + ATP + H2O ⇌ ADP + L-glutamate + L-Glutaminyl-tRNA(Gln) + phosphate  (generic compartment 1)
   Genes: gatA;PP_0931 or gatB;PP_0930 or gatC;PP_0932

112. mnxr166071, EC 6.1.1.18
   tRNA(Gln) + L-glutamine + ATP ⇌ diphosphate + AMP + L-Glutaminyl-tRNA(Gln)  (generic compartment 1)
   Genes: glnS;PP_2904

113. mnxr165727, EC 2.3.1.15
   sn-glycerol 3-phosphate + an acyl-CoA ⇌ CoA + a 1-acyl-sn-glycero-3-phosphate  (generic compartment 1)
   Genes: plsB;PP_1520

114. mnxr165805, EC 3.5.1.44
   L-glutaminyl-[protein] + H2O ⇌ L-glutamyl-[protein] + NH4(+)  (generic compartment 1)
   Genes: cheB1;PP_4337 or cheB3;PP_1493

115. mnxr165870, EC 6.1.1.21
   tRNA(His) + L-histidine + ATP ⇌ diphosphate + AMP + L-Histidyl-tRNA(His)  (generic compartment 1)
   Genes: hisS;PP_0854

116. mnxr165929, EC 2.7.4.6
   ATP + a ribonucleoside 5'-diphosphate ⇌ ADP + a ribonucleoside 5'-triphosphate  (generic compartment 1)
   Genes: ndk;PP_0849

117. mnxr166137, EC 2.7.7.48, 2.7.7.6
   RNA(n) + a ribonucleoside 5'-triphosphate ⇌ RNA(n+1) + diphosphate  (generic compartment 1)
   Genes: rpoA;PP_0479 or rpoB;PP_0447 or rpoC;PP_0448 or rpoZ;PP_5301

118. mnxr166188, EC 2.7.7.8
   RNA(n) + a ribonucleoside 5'-diphosphate ⇌ RNA(n+1) + phosphate  (generic compartment 1)
   Genes: pnp;PP_4708

119. mnxr165934, EC 2.4.1.21
   [(1->4)-alpha-D-glucosyl](n) + ADP-alpha-D-glucose ⇌ [(1->4)-alpha-D-glucosyl](n+1) + ADP  (generic compartment 1)
   Genes: glgA;PP_4050

120. mnxr165943, EC 6.1.1.23
   tRNA(Asx) + L-aspartate + ATP ⇌ L-aspartyl-tRNA(Asx) + diphosphate + AMP  (generic compartment 1)
   Genes: aspS;PP_1213

121. mnxr165949, EC 4.1.99.12
   D-ribulose 5-phosphate ⇌ H(+) + (2S)-2-hydroxy-3-oxobutyl phosphate + formate  (generic compartment 1)
   Genes: ribB;PP_0530

122. mnxr166461, EC 2.5.1.78
   6,7-dimethyl-8-(1-D-ribityl)lumazine + H(+) + phosphate + 2 H2O ⇌ (2S)-2-hydroxy-3-oxobutyl phosphate + 5-amino-6-(D-ribitylamino)uracil  (generic compartment 1)
   Genes: ribH;PP_0517

123. mnxr166349, EC 3.5.1.88
   N-terminal N-formyl-L-methionyl-[peptide] + H2O ⇌ N-terminal L-methionyl-[peptide] + formate  (generic compartment 1)
   Genes: def1;PP_0068 or def2;PP_4559

124. mnxr165954, EC 2.7.7.42
   [glutamine synthetase]-L-tyrosine + ATP ⇌ [glutamine synthetase]-O(4)-(5'-adenylyl)-L-tyrosine + diphosphate  (generic compartment 1)
   Genes: glnE;PP_0340

125. mnxr168388, EC 2.7.7.89
   [glutamine synthetase]-L-tyrosine + ADP ⇌ [glutamine synthetase]-O(4)-(5'-adenylyl)-L-tyrosine + phosphate  (generic compartment 1)
   Genes: glnE;PP_0340

126. mnxr166030, EC 2.7.4.1
   [phosphate](n+1) + ADP ⇌ [phosphate](n) + ATP  (generic compartment 1)
   Genes: ppk;PP_5217

127. mnxr166047, EC 2.4.2.1
   alpha-D-ribose 1-phosphate + a purine nucleobase ⇌ a purine D-ribonucleoside + phosphate  (generic compartment 1)
   Genes: ppnP;PP_4248

128. mnxr166084, EC 6.1.1.19
   tRNA(Arg) + ATP + L-arginine ⇌ diphosphate + AMP + L-Arginyl-tRNA(Arg)  (generic compartment 1)
   Genes: argS;PP_5089

129. mnxr166105, EC 4.2.1.17
   a 4-saturated-(3S)-3-hydroxyacyl-CoA ⇌ a (3E)-enoyl-CoA + H2O  (generic compartment 1)
   Genes: fadB;PP_2136

130. mnxr166108, EC 6.1.1.6
   L-lysyl-tRNA(Lys) + diphosphate + AMP ⇌ tRNA(Lys) + L-lysine + ATP  (generic compartment 1)
   Genes: lysS;PP_1496

131. mnxr168393, EC 6.3.4.19
   cytidine(34) in tRNA(Ile2) + L-lysine + ATP ⇌ lysidine(34) in tRNA(Ile2) + diphosphate + AMP  (generic compartment 1)
   Genes: tilS;PP_1608

132. mnxr166110, EC 4.1.1.65
   a 1,2-diacyl-sn-glycero-3-phospho-L-serine ⇌ a 1,2-diacyl-sn-glycero-3-phosphoethanolamine + CO2  (generic compartment 1)
   Genes: psd;PP_4908

133. mnxr166130, EC 3.1.1.1
   a nucleoside 2',3'-cyclic phosphate + H2O ⇌ a ribonucleoside + a carboxylate  (generic compartment 1)
   Genes: estP;PP_0418

134. mnxr165985, EC 3.5.1.97
   L-homoserine lactone + a carboxylate ⇌ an N-acyl-L-homoserine lactone + H2O  (generic compartment 1)
   Genes: pvdQ;PP_2901 or quiP;PP_1108

135. mnxr166173, EC 3.1.2.6
   glutathione + a 2-hydroxy carboxylate ⇌ an S-(2-hydroxyacyl)glutathione + H2O  (generic compartment 1)
   Genes: gloB;PP_4144;PP4144

136. mnxr166276, EC 2.7.7.38
   CTP + 3-deoxy-alpha-D-manno-oct-2-ulosonate ⇌ CMP-3-deoxy-beta-D-manno-octulosonate + diphosphate  (generic compartment 1)
   Genes: kdsB;PP_1902

137. mnxr166295, EC 2.4.1.129
   [GlcNAc-(1->4)-Mur2Ac(oyl-L-Ala-gamma-D-Glu-L-Lys-D-Ala-D-Ala)](n)-di-trans,octa-cis-undecaprenyl diphosphate + beta-D-GlcNAc-(1->4)-Mur2Ac(oyl-L-Ala-gamma-D-Glu-L-Lys-D-Ala-D-Ala)-di-trans,octa-cis-undecaprenyl diphosphate ⇌ [GlcNAc-(1->4)-Mur2Ac(oyl-L-Ala-gamma-D-Glu-L-Lys-D-Ala-D-Ala)](n+1)-di-trans-octa-cis-undecaprenyl diphosphate + di-trans,octa-cis-undecaprenyl diphosphate  (generic compartment 1)
   Genes: mtgA;PP_5107

138. mnxr166322, EC 6.1.1.2
   tRNA(Trp) + ATP + L-tryptophan ⇌ diphosphate + AMP + L-Tryptophanyl-tRNA(Trp)  (generic compartment 1)
   Genes: trpS;PP_1311

139. mnxr166324, EC 2.4.2.29
   guanosine(34) in tRNA + 7-aminomethyl-7-carbaguanine ⇌ 7-aminomethyl-7-carbaguanosine(34) in tRNA + guanine  (generic compartment 1)
   Genes: tgt;PP_0833

140. mnxr166363, EC 6.1.1.3
   tRNA(Thr) + L-threonine + ATP ⇌ diphosphate + AMP + L-Threonyl-tRNA(Thr)  (generic compartment 1)
   Genes: thrS;PP_2465

141. mnxr166505, EC 1.17.2.1
   2 [Fe(III)cytochrome] + nicotinate + H2O ⇌ 2 [Fe(II)cytochrome] + 6-hydroxynicotinate  (generic compartment 1)
   Genes: nicA;ndhS;PP_3947 or nicB;ndhL;PP_3948

142. mnxr166714
   2 1,2-diacyl-sn-glycero-3-phospho-(1'-sn-glycerol) ⇌ a cardiolipin + glycerol  (generic compartment 1)
   Genes: clsA;cls;PP_5364

143. mnxr168033, EC 4.1.1.98
   a 4-hydroxy-3-all-trans-polyprenylbenzoate ⇌ a 2-all-trans-polyprenylphenol + CO2  (generic compartment 1)
   Genes: ubiD;PP_5213

144. mnxr168072
   (3R)-hydroxydecanoyl-[ACP] ⇌ (2E)-decenoyl-[ACP] + H2O  (generic compartment 1)
   Genes: fabA;PP_4174

145. mnxr166284, EC 5.3.3.14
   (2E)-decenoyl-[ACP] ⇌ (3Z)-decenoyl-[ACP]  (generic compartment 1)
   Genes: fabA;PP_4174

146. mnxr168181, EC 5.4.99.27
   uridine(13) in tRNA ⇌ pseudouridine(13) in tRNA  (generic compartment 1)
   Genes: truD;PP_1619

147. mnxr168189, EC 6.1.1.11
   tRNA(Sec) + ATP + L-serine ⇌ L-seryl-tRNA(Sec) + diphosphate + AMP  (generic compartment 1)
   Genes: serS;PP_4000

148. mnxr166232, EC 2.9.1.1
   L-seryl-tRNA(Sec) + selenophosphate ⇌ L-Selenocysteinyl-tRNA(Sec) + phosphate  (generic compartment 1)
   Genes: selA;PP_0493

149. mnxr168208, EC 2.9.1.3
   (2E)-geranyl diphosphate + 5-methylaminomethyl-2-thiouridine(34) in tRNA + selenophosphate + H2O ⇌ 5-methylaminomethyl-2-selenouridine(34) in tRNA + diphosphate + (2E)-thiogeraniol + phosphate  (generic compartment 1)
   Genes: selU;PP_0822

150. mnxr168356, EC 2.7.11.5
   L-seryl-[isocitrate dehydrogenase] + ATP ⇌ O-phospho-L-seryl-[isocitrate dehydrogenase] + ADP  (generic compartment 1)
   Genes: aceK;PP_4565

151. mnxr168549, EC 2.7.4.6
   ATP + a 2'-deoxyribonucleoside 5'-diphosphate ⇌ ADP + a 2'-deoxyribonucleoside 5'-triphosphate  (generic compartment 1)
   Genes: ndk;PP_0849

152. mnxr166212, EC 2.7.7.31, 2.7.7.49, 2.7.7.7
   DNA(n) + a 2'-deoxyribonucleoside 5'-triphosphate ⇌ DNA(n+1) + diphosphate  (generic compartment 1)
   Genes: dnaE2;PP_3119 or dinB;dinP;PP_1203

153. mnxr168701, EC 5.1.3.37
   [alginate](n) ⇌ [(1->4)-beta-D-mannuronosyl](n)  (generic compartment 1)
   Genes: algG;PP_1283

154. mnxr168762, EC 5.3.3.8
   a 4-saturated (2E)-enoyl-CoA ⇌ a (3Z)-enoyl-CoA  (generic compartment 1)
   Genes: fadB;PP_2136

155. mnxr168789, EC 2.7.11.33
   [pyruvate, water dikinase] + ADP ⇌ [pyruvate, water dikinase]-phosphate + AMP  (generic compartment 1)
   Genes: PP_2081

156. mnxr169242, EC 2.7.4.28
   [pyruvate, water dikinase] + diphosphate ⇌ [pyruvate, water dikinase]-phosphate + phosphate  (generic compartment 1)
   Genes: PP_2081

157. mnxr169169, EC 2.3.1.269
   N-terminal S-1,2-diacyl-sn-glyceryl-L-cysteinyl-[lipoprotein] + a glycerophospholipid ⇌ N-acyl-S-1,2-diacyl-sn-glyceryl-L-cysteinyl-[lipoprotein] + a 2-acyl-sn-glycero-3-phospholipid  (generic compartment 1)
   Genes: lnt;PP_4790

158. mnxr170128, EC 3.1.1.96
   glycyl-tRNA(Ala) + H2O ⇌ tRNA(Ala) + glycine  (generic compartment 1)
   Genes: dtd;PP_5027

159. mnxr165773, EC 6.1.1.14
   tRNA(Gly) + glycine + ATP ⇌ diphosphate + AMP + Glycyl-tRNA(Gly)  (generic compartment 1)
   Genes: glyQ;PP_0061 or glyS;PP_0060

160. mnxr166338, EC 1.4.4.2
   N(6)-lipoyl-L-lysyl-[glycine-cleavage complex H protein] + glycine ⇌ (R)-N(6)-(S(8)-aminomethyldihydrolipoyl)-L-lysyl-[glycine-cleavage complex H protein] + CO2  (generic compartment 1)
   Genes: gcvP1;gcvP-1;PP_0988 or gcvP2;gcvP-2;PP_5192

161. mnxr170254, EC 2.7.7.n1
   L-tyrosyl-[protein] + ATP ⇌ O-(5'-adenylyl)-L-tyrosyl-[protein] + diphosphate  (generic compartment 1)
   Genes: selO;PP_5068

162. mnxr170255, EC 2.7.7.n1
   L-threonyl-[protein] + ATP ⇌ 3-O-(5'-adenylyl)-L-threonyl-[protein] + diphosphate  (generic compartment 1)
   Genes: selO;PP_5068

163. mnxr170284, EC 3.1.1.29
   tRNA + an N-acyl-L-amino acid ⇌ N-acyl-L-alpha-aminoacyl-tRNA + H2O  (generic compartment 1)
   Genes: pth;PP_0720

164. mnxr170349, EC 2.1.3.15
   N(6)-biotinyl-L-lysyl-[protein] + malonyl-CoA ⇌ N(6)-carboxybiotinyl-L-lysyl-[protein] + acetyl-CoA  (generic compartment 1)
   Genes: accA;PP_1607 or accD;PP_1996

165. mnxr166159, EC 2.3.1.16
   acetyl-CoA + an acyl-CoA ⇌ CoA + a 3-oxoacyl-CoA  (generic compartment 1)
   Genes: fadA;PP_2137

166. mnxr170772, EC 2.5.1.145
   L-cysteinyl-[prolipoprotein] + 1,2-diacyl-sn-glycero-3-phospho-(1'-sn-glycerol) ⇌ S-1,2-diacyl-sn-glyceryl-L-cysteinyl-[prolipoprotein] + sn-glycerol 1-phosphate  (generic compartment 1)
   Genes: lgt;PP_5142

167. mnxr171047
   3-O-(5'-adenylyl)-L-seryl-[protein] + diphosphate ⇌ L-seryl-[protein] + ATP  (generic compartment 1)
   Genes: selO;PP_5068

168. mnxr171575
   a 5'-end NAD(+)-phospho-ribonucleoside in mRNA + H2O ⇌ a 5'-end phospho-adenosine-phospho-ribonucleoside in mRNA + beta-nicotinamide D-ribonucleotide  (generic compartment 1)
   Genes: nudC;PP_4029;PP4029

169. mnxr194631, EC 4.2.99.18
   phospho-5'-(DNA) + (DNA)-3'-(deoxyribonucleoside 5'-phosphate)-(2,3-dehydro-2,3-deoxyribose 5'-phosphate) ⇌ (DNA)-(deoxyribonucleoside 5'-phosphate)-(deoxyribose 5'-phosphate)-(deoxyribonucleoside 5'-phosphate)  (generic compartment 1)
   Genes: mutM;fpg;PP_5125

170. mnxr194651
   L-arginyl-[protein] + dTDP-beta-L-rhamnose ⇌ N(omega)-(alpha-L-rhamnosyl)-L-arginyl-[protein] + dTDP  (generic compartment 1)
   Genes: earP;PP_1857

171. reac80699395
   [protein]-peptidylproline (omega=0) ⇌ [protein]-peptidylproline (omega=180)  (generic compartment 1)
   Genes: surA;PP_0403 or tig;PP_2299

172. mnxr165482, EC 6.1.1.4
   tRNA(Leu) + L-leucine + ATP ⇌ diphosphate + AMP + L-Leucyl-tRNA(Leu)  (generic compartment 1)
   Genes: leuS;PP_4794

173. mnxr165527, EC 2.3.2.6
   N-terminal L-lysyl-[protein] + L-Leucyl-tRNA(Leu) ⇌ N-terminal L-leucyl-L-lysyl-[protein] + tRNA(Leu)  (generic compartment 1)
   Genes: aat;PP_4005

174. mnxr169497, EC 2.3.2.29
   N-terminal L-leucyl-L-glutamyl-[protein] + tRNA(Leu) ⇌ N-terminal L-glutamyl-[protein] + L-Leucyl-tRNA(Leu)  (generic compartment 1)
   Genes: bpt;PP_4006

175. mnxr169498, EC 2.3.2.6
   N-terminal L-leucyl-L-arginyl-[protein] + tRNA(Leu) ⇌ N-terminal L-arginyl-[protein] + L-Leucyl-tRNA(Leu)  (generic compartment 1)
   Genes: aat;PP_4005

176. mnxr169499, EC 2.3.2.29
   N-terminal L-aspartyl-[protein] + L-Leucyl-tRNA(Leu) ⇌ N-terminal L-leucyl-L-aspartyl-[protein] + tRNA(Leu)  (generic compartment 1)
   Genes: bpt;PP_4006

177. mnxr166021, EC 6.1.1.20
   tRNA(Phe) + ATP + L-phenylalanine ⇌ diphosphate + AMP + L-Phenylalanyl-tRNA(Phe)  (generic compartment 1)
   Genes: pheS;PP_2469 or pheT;PP_2470

178. mnxr168370, EC 2.3.2.6
   an N-terminal L-alpha-aminoacyl-[protein] + L-Phenylalanyl-tRNA(Phe) ⇌ an N-terminal L-phenylalanyl-L-alpha-aminoacyl-[protein] + tRNA(Phe)  (generic compartment 1)
   Genes: aat;PP_4005